One subsystem of modelPP_galactosidase (edkerk/pcSecYeastSpecies), a genome-scale metabolic model of Komagataella phaffii GS115: 6212 reactions and 186 genes (part 18 of 29).
The model file names no subsystems; reactions are grouped by the subsystem or pathway that their identifiers have in BiGG, VMH, KEGG or MetaCyc, so a group may be only a fragment of its pathway.

3775. Importing PAS_chr3_0434 into m
   PAS_chr3_0434_peptide [cytoplasm] → PAS_chr3_0434_peptide [mitochondrion]

3776. export PAS_chr3_0434 subunit from m
   PAS_chr3_0434_subunit [mitochondrion] → PAS_chr3_0434_subunit [cytoplasm]

3777. PAS_chr3_0440_Post_translation_PSTA_sec_BIP_NEFS_complex
   14 H2O [cytoplasm] + 14 ATP [cytoplasm] + PAS_chr3_0440_translocate_3 [cytoplasm] → 14 H+ [cytoplasm] + 14 Phosphate [cytoplasm] + 14 ADP [cytoplasm] + PAS_chr3_0440 [endoplasmic reticulum]

3778. PAS_chr3_0440_Signal peptidase
   H2O [cytoplasm] + PAS_chr3_0440_translocate_3 [cytoplasm] → PAS_chr3_0440 [endoplasmic reticulum] + PAS_chr3_0440_sp [endoplasmic reticulum]

3779. PAS_chr3_0440_export sp to cytosol
   PAS_chr3_0440_sp [endoplasmic reticulum] → PAS_chr3_0440_sp [cytoplasm]

3780. PAS_chr3_0440_M9_Survaliancecplx formation of misfoled protein_Yos9p_Hrd1p_Hrd3p
   8 Ubiquitin_for_Transfer [cytoplasm] + PAS_chr3_0440_M9_misf_G5 [endoplasmic reticulum] → 8 Ubiquitin [cytoplasm] + PAS_chr3_0440_M9_misf_G6 [cytoplasm]

3781. PAS chr3 0440 M9 ERAD sec Dsk2p Rad23p Png1p Uba1p complex
   PAS_chr3_0440_M9_misf_G6 [cytoplasm] → 4 N-Acetyl-D-glucosamine 1-phosphate [cytoplasm] + 14 D-Mannose [endoplasmic reticulum] + PAS_chr3_0440_misfolding [cytoplasm]

3782. PAS_chr3_0440_M8_COPII_common_ERGLA_Sec12p_Sar1p_Sec23p_Sec24p_Erv29p COPII formation
   PAS_chr3_0440_M8_COP_coated [endoplasmic reticulum] → PAS_chr3_0440_M8_COP_coated [cytoplasm]

3783. PAS_chr3_0440_M8_COPII_common_ERGLA_Ypt1p_Uso1p_bug1p_Bet3p_Bet5p_Trs20p_Trs23p_Trs31p_Trs33p COPII fusion
   H2O [cytoplasm] + GTP [cytoplasm] + PAS_chr3_0440_M8_COP_coated [cytoplasm] → H+ [cytoplasm] + Phosphate [cytoplasm] + GDP [cytoplasm] + PAS_chr3_0440_M8 [Golgi]

3784. PAS chr3 0440 M8 GNG G4 mature LDSV Arf1p Sec3p Sec5p Sec6p Sec8p Sec10p Sec15p Exo70p Exo84p Sec4p Chc1p Clc1p
   H2O [cytoplasm] + GTP [cytoplasm] + PAS_chr3_0440_M8_GNG_G4_mature [Golgi] → H+ [cytoplasm] + Phosphate [cytoplasm] + GDP [cytoplasm] + PAS_chr3_0440_folding [cell envelope]

3785. L_LACt2r_no_1_fwd_complex_formation
   PAS_chr3_0440_folding [cell envelope] → L_LACt2r_no_1_fwd_complex [cytoplasm]

3786. PYRt2_no_1_fwd_complex_formation
   PAS_chr3_0440_folding [cell envelope] → PYRt2_no_1_fwd_complex [cytoplasm]

3787. D_LACt_no_1_fwd_complex_formation
   PAS_chr3_0440_folding [cell envelope] → D_LACt_no_1_fwd_complex [cytoplasm]

3788. D_LACt_no_1_rvs_complex_formation
   PAS_chr3_0440_folding [cell envelope] → D_LACt_no_1_rvs_complex [cytoplasm]

3789. L_LACt_no_1_fwd_complex_formation
   PAS_chr3_0440_folding [cell envelope] → L_LACt_no_1_fwd_complex [cytoplasm]

3790. L_LACt_no_1_rvs_complex_formation
   PAS_chr3_0440_folding [cell envelope] → L_LACt_no_1_rvs_complex [cytoplasm]

3791. D_LACt2_no_1_fwd_complex_formation
   PAS_chr3_0440_folding [cell envelope] → D_LACt2_no_1_fwd_complex [cytoplasm]

3792. PYRt_no_1_fwd_complex_formation
   PAS_chr3_0440_folding [cell envelope] → PYRt_no_1_fwd_complex [cytoplasm]

3793. PAS_chr3_0454_Post_translation_PSTA_sec_BIP_NEFS_complex
   7 H2O [cytoplasm] + 7 ATP [cytoplasm] + PAS_chr3_0454_translocate_3 [cytoplasm] → 7 H+ [cytoplasm] + 7 Phosphate [cytoplasm] + 7 ADP [cytoplasm] + PAS_chr3_0454 [endoplasmic reticulum]

3794. PAS_chr3_0454_Signal peptidase
   H2O [cytoplasm] + PAS_chr3_0454_translocate_3 [cytoplasm] → PAS_chr3_0454 [endoplasmic reticulum] + PAS_chr3_0454_sp [endoplasmic reticulum]

3795. PAS_chr3_0454_export sp to cytosol
   PAS_chr3_0454_sp [endoplasmic reticulum] → PAS_chr3_0454_sp [cytoplasm]

3796. PAS chr3 0454 OG M1 M9 ERADM sec Sbh1p Sss1p Ssh1p Cdc48p Ubx2p Ufd1p Npl4p complex
   8 Ubiquitin_for_Transfer [cytoplasm] + PAS_chr3_0454_OG_M1_M9_misf_G5 [endoplasmic reticulum] → 8 Ubiquitin [cytoplasm] + PAS_chr3_0454_OG_M1_M9_misf_G6 [cytoplasm]

3797. PAS chr3 0454 OG M1 M9 ERAD sec Dsk2p Rad23p Png1p Uba1p complex
   PAS_chr3_0454_OG_M1_M9_misf_G6 [cytoplasm] → 4 N-Acetyl-D-glucosamine 1-phosphate [cytoplasm] + 15 D-Mannose [endoplasmic reticulum] + PAS_chr3_0454_misfolding [cytoplasm]

3798. PAS_chr3_0454_OG_M1_M8_COPII_common_ERGLA_Sec12p_Sar1p_Sec23p_Sec24p_Erv29p COPII formation
   PAS_chr3_0454_OG_M1_M8_COP_coated [endoplasmic reticulum] → PAS_chr3_0454_OG_M1_M8_COP_coated [cytoplasm]

3799. PAS_chr3_0454_OG_M1_M8_COPII_common_ERGLA_Ypt1p_Uso1p_bug1p_Bet3p_Bet5p_Trs20p_Trs23p_Trs31p_Trs33p COPII fusion
   H2O [cytoplasm] + GTP [cytoplasm] + PAS_chr3_0454_OG_M1_M8_COP_coated [cytoplasm] → H+ [cytoplasm] + Phosphate [cytoplasm] + GDP [cytoplasm] + PAS_chr3_0454_OG_M1_M8 [Golgi]

3800. PAS chr3 0454 OG M1 M8 GNG G4 GOG G1 mature GLER COPI formation Arf1p Gea2p Rer1p Erd2p Cop1p Sec26p Sec27p Sec21p Ret2p Sec28p Ret3p
   2 H2O [cytoplasm] + 2 GTP [cytoplasm] + PAS_chr3_0454_OG_M1_M8_GNG_G4_GOG_G1_mature [Golgi] → 2 H+ [cytoplasm] + 2 Phosphate [cytoplasm] + 2 GDP [cytoplasm] + PAS_chr3_0454_OG_M1_M8_GNG_G4_GOG_G1_mature_COPI_G1 [cytoplasm]

3801. PAS chr3 0454 OG M1 M8 GNG G4 GOG G1 mature GLER COPI uncoating and fission Rer1p Ret2p Cop1p Sec27p Sec21p Bet1p
   PAS_chr3_0454_OG_M1_M8_GNG_G4_GOG_G1_mature_COPI_G1 [cytoplasm] → PAS_chr3_0454_mature [endoplasmic reticulum]

3802. PAS_chr3_0454_OG_M1_M8_GNG_G4_GOG_G1_mature_GLER3_final demand
   PAS_chr3_0454_mature [endoplasmic reticulum] → PAS_chr3_0454_folding [endoplasmic reticulum membrane]

3803. GPIAT_no_2_fwd_complex_formation
   PAS_chr3_0454_folding [endoplasmic reticulum membrane] → GPIAT_no_2_fwd_complex [cytoplasm]

3804. GPIAT_no_2_rvs_complex_formation
   PAS_chr3_0454_folding [endoplasmic reticulum membrane] → GPIAT_no_2_rvs_complex [cytoplasm]

3805. Importing PAS_chr3_0460 into m
   PAS_chr3_0460_peptide [cytoplasm] → PAS_chr3_0460_peptide [mitochondrion]

3806. export PAS_chr3_0460 subunit from m
   PAS_chr3_0460_subunit [mitochondrion] → PAS_chr3_0460_subunit [cytoplasm]

3807. Importing PAS_chr3_0462 into m
   PAS_chr3_0462_peptide [cytoplasm] → PAS_chr3_0462_peptide [mitochondrion]

3808. export PAS_chr3_0462 subunit from m
   PAS_chr3_0462_subunit [mitochondrion] → PAS_chr3_0462_subunit [cytoplasm]

3809. PAS_chr3_0467_Post_translation_PSTA_sec_BIP_NEFS_complex
   13 H2O [cytoplasm] + 13 ATP [cytoplasm] + PAS_chr3_0467_translocate_3 [cytoplasm] → 13 H+ [cytoplasm] + 13 Phosphate [cytoplasm] + 13 ADP [cytoplasm] + PAS_chr3_0467 [endoplasmic reticulum]

3810. PAS_chr3_0467_Signal peptidase
   H2O [cytoplasm] + PAS_chr3_0467_translocate_3 [cytoplasm] → PAS_chr3_0467 [endoplasmic reticulum] + PAS_chr3_0467_sp [endoplasmic reticulum]

3811. PAS_chr3_0467_export sp to cytosol
   PAS_chr3_0467_sp [endoplasmic reticulum] → PAS_chr3_0467_sp [cytoplasm]

3812. PAS chr3 0467 GPI G6 M9 ERADM sec Sbh1p Sss1p Ssh1p Cdc48p Ubx2p Ufd1p Npl4p complex
   8 Ubiquitin_for_Transfer [cytoplasm] + PAS_chr3_0467_GPI_G6_M9_misf_G5 [endoplasmic reticulum] → 8 Ubiquitin [cytoplasm] + PAS_chr3_0467_GPI_G6_M9_misf_G6 [cytoplasm]

3813. PAS chr3 0467 GPI G6 M9 ERAD sec Dsk2p Rad23p Png1p Uba1p complex
   PAS_chr3_0467_GPI_G6_M9_misf_G6 [cytoplasm] → 2 N-Acetyl-D-glucosamine 1-phosphate [cytoplasm] + 7 D-Mannose [endoplasmic reticulum] + PAS_chr3_0467_misfolding [cytoplasm]

3814. PAS_chr3_0467_GPI_G6_M8_COPII_GPI_ERGLB_Sec13p_Sec31p_Sec16p_Sed4p_Sec5p_Sec17p COPII formation
   PAS_chr3_0467_GPI_G6_M8_GPI_G1_COP [endoplasmic reticulum] → PAS_chr3_0467_GPI_G6_M8_GPI_G2_COP [cytoplasm]

3815. PAS_chr3_0467_GPI_G6_M8_COPII_GPI_ERGLB_Ypt1p_Uso1p_Bet3p_Bet5p_Trs20p_Trs23p_Trs31p_Trs33p_complex COPII fusion
   H2O [cytoplasm] + GTP [cytoplasm] + PAS_chr3_0467_GPI_G6_M8_GPI_G2_COP [cytoplasm] → H+ [cytoplasm] + Phosphate [cytoplasm] + GDP [cytoplasm] + PAS_chr3_0467_GPI_G6_M8 [Golgi]

3816. PAS chr3 0467 GPI G6 M8 GNG G4 mature GLER COPI formation Arf1p Gea2p Rer1p Erd2p Cop1p Sec26p Sec27p Sec21p Ret2p Sec28p Ret3p
   2 H2O [cytoplasm] + 2 GTP [cytoplasm] + PAS_chr3_0467_GPI_G6_M8_GNG_G4_mature [Golgi] → 2 H+ [cytoplasm] + 2 Phosphate [cytoplasm] + 2 GDP [cytoplasm] + PAS_chr3_0467_GPI_G6_M8_GNG_G4_mature_COPI_G1 [cytoplasm]

3817. PAS chr3 0467 GPI G6 M8 GNG G4 mature GLER COPI uncoating and fission Rer1p Ret2p Cop1p Sec27p Sec21p Bet1p
   PAS_chr3_0467_GPI_G6_M8_GNG_G4_mature_COPI_G1 [cytoplasm] → PAS_chr3_0467_mature [endoplasmic reticulum]

3818. PAS_chr3_0467_GPI_G6_M8_GNG_G4_mature_GLER3_final demand
   PAS_chr3_0467_mature [endoplasmic reticulum] → PAS_chr3_0467_folding [endoplasmic reticulum membrane]

3819. TRIGS_PP_no_3_fwd_complex_formation
   PAS_chr3_0467_folding [endoplasmic reticulum membrane] → TRIGS_PP_no_3_fwd_complex [cytoplasm]

3820. TAGL_PP_no_3_fwd_complex_formation
   PAS_chr3_0467_folding [endoplasmic reticulum membrane] → TAGL_PP_no_3_fwd_complex [cytoplasm]

3821. EPISTAT_PP_no_1_fwd_complex_formation
   PAS_chr3_0467_folding [endoplasmic reticulum membrane] → EPISTAT_PP_no_1_fwd_complex [cytoplasm]

3822. ERGSTAT_PP_no_1_fwd_complex_formation
   PAS_chr3_0467_folding [endoplasmic reticulum membrane] → ERGSTAT_PP_no_1_fwd_complex [cytoplasm]

3823. FECOSTAT_PP_no_1_fwd_complex_formation
   PAS_chr3_0467_folding [endoplasmic reticulum membrane] → FECOSTAT_PP_no_1_fwd_complex [cytoplasm]

3824. LANOSTAT_PP_no_1_fwd_complex_formation
   PAS_chr3_0467_folding [endoplasmic reticulum membrane] → LANOSTAT_PP_no_1_fwd_complex [cytoplasm]

3825. ZYMSTAT_PP_no_1_fwd_complex_formation
   PAS_chr3_0467_folding [endoplasmic reticulum membrane] → ZYMSTAT_PP_no_1_fwd_complex [cytoplasm]

3826. Importing PAS_chr3_0482 into m
   PAS_chr3_0482_peptide [cytoplasm] → PAS_chr3_0482_peptide [mitochondrion]

3827. export PAS_chr3_0482 subunit from m
   PAS_chr3_0482_subunit [mitochondrion] → PAS_chr3_0482_subunit [cytoplasm]

3828. PAS_chr3_0489_Post_translation_PSTA_sec_BIP_NEFS_complex
   21 H2O [cytoplasm] + 21 ATP [cytoplasm] + PAS_chr3_0489_translocate_3 [cytoplasm] → 21 H+ [cytoplasm] + 21 Phosphate [cytoplasm] + 21 ADP [cytoplasm] + PAS_chr3_0489 [endoplasmic reticulum]

3829. PAS_chr3_0489_Signal peptidase
   H2O [cytoplasm] + PAS_chr3_0489_translocate_3 [cytoplasm] → PAS_chr3_0489 [endoplasmic reticulum] + PAS_chr3_0489_sp [endoplasmic reticulum]

3830. PAS_chr3_0489_export sp to cytosol
   PAS_chr3_0489_sp [endoplasmic reticulum] → PAS_chr3_0489_sp [cytoplasm]

3831. PAS_chr3_0489_Survaliancecplx formation of misfoled protein_Yos9p_Hrd1p_Hrd3p
   8 Ubiquitin_for_Transfer [cytoplasm] + PAS_chr3_0489_misf_G5 [endoplasmic reticulum] → 8 Ubiquitin [cytoplasm] + PAS_chr3_0489_misf_G6 [cytoplasm]

3832. PAS_chr3_0489_COPII_common_ERGLA_Sec12p_Sar1p_Sec23p_Sec24p_Erv29p COPII formation
   PAS_chr3_0489_COP_coated [endoplasmic reticulum] → PAS_chr3_0489_COP_coated [cytoplasm]

3833. PAS_chr3_0489_COPII_common_ERGLA_Ypt1p_Uso1p_bug1p_Bet3p_Bet5p_Trs20p_Trs23p_Trs31p_Trs33p COPII fusion
   H2O [cytoplasm] + GTP [cytoplasm] + PAS_chr3_0489_COP_coated [cytoplasm] → H+ [cytoplasm] + Phosphate [cytoplasm] + GDP [cytoplasm] + PAS_chr3_0489 [Golgi]

3834. PAS chr3 0489 mature LDSV Arf1p Sec3p Sec5p Sec6p Sec8p Sec10p Sec15p Exo70p Exo84p Sec4p Chc1p Clc1p
   H2O [cytoplasm] + GTP [cytoplasm] + PAS_chr3_0489_mature [Golgi] → H+ [cytoplasm] + Phosphate [cytoplasm] + GDP [cytoplasm] + PAS_chr3_0489_folding [cell envelope]

3835. SO4ti_no_2_fwd_complex_formation
   PAS_chr3_0489_folding [cell envelope] → SO4ti_no_2_fwd_complex [cytoplasm]

3836. Importing PAS_chr3_0495 into vm
   PAS_chr3_0495_peptide [cytoplasm] → PAS_chr3_0495_peptide [vacuolar membrane]

3837. export PAS_chr3_0495 subunit from vm
   PAS_chr3_0495_subunit [vacuolar membrane] → PAS_chr3_0495_subunit [cytoplasm]

3838. PAS_chr3_0507_Post_translation_PSTA_sec_BIP_NEFS_complex
   13 H2O [cytoplasm] + 13 ATP [cytoplasm] + PAS_chr3_0507_translocate_3 [cytoplasm] → 13 H+ [cytoplasm] + 13 Phosphate [cytoplasm] + 13 ADP [cytoplasm] + PAS_chr3_0507 [endoplasmic reticulum]

3839. PAS_chr3_0507_Signal peptidase
   H2O [cytoplasm] + PAS_chr3_0507_translocate_3 [cytoplasm] → PAS_chr3_0507 [endoplasmic reticulum] + PAS_chr3_0507_sp [endoplasmic reticulum]

3840. PAS_chr3_0507_export sp to cytosol
   PAS_chr3_0507_sp [endoplasmic reticulum] → PAS_chr3_0507_sp [cytoplasm]

3841. PAS_chr3_0507_M9_Survaliancecplx formation of misfoled protein_Yos9p_Hrd1p_Hrd3p
   8 Ubiquitin_for_Transfer [cytoplasm] + PAS_chr3_0507_M9_misf_G5 [endoplasmic reticulum] → 8 Ubiquitin [cytoplasm] + PAS_chr3_0507_M9_misf_G6 [cytoplasm]

3842. PAS chr3 0507 M9 ERAD sec Dsk2p Rad23p Png1p Uba1p complex
   PAS_chr3_0507_M9_misf_G6 [cytoplasm] → 2 N-Acetyl-D-glucosamine 1-phosphate [cytoplasm] + 7 D-Mannose [endoplasmic reticulum] + PAS_chr3_0507_misfolding [cytoplasm]

3843. PAS_chr3_0507_M8_COPII_common_ERGLA_Sec12p_Sar1p_Sec23p_Sec24p_Erv29p COPII formation
   PAS_chr3_0507_M8_COP_coated [endoplasmic reticulum] → PAS_chr3_0507_M8_COP_coated [cytoplasm]

3844. PAS_chr3_0507_M8_COPII_common_ERGLA_Ypt1p_Uso1p_Bet3p_Bet5p_Trs20p_Trs23p_Trs31p_Trs33p COPII fusion
   H2O [cytoplasm] + GTP [cytoplasm] + PAS_chr3_0507_M8_COP_coated [cytoplasm] → H+ [cytoplasm] + Phosphate [cytoplasm] + GDP [cytoplasm] + PAS_chr3_0507_M8 [Golgi]

3845. PAS chr3 0507 M8 GNG G4 mature GLER COPI formation Arf1p Gea2p Rer1p Erd2p Cop1p Sec26p Sec27p Sec21p Ret2p Sec28p Ret3p
   2 H2O [cytoplasm] + 2 GTP [cytoplasm] + PAS_chr3_0507_M8_GNG_G4_mature [Golgi] → 2 H+ [cytoplasm] + 2 Phosphate [cytoplasm] + 2 GDP [cytoplasm] + PAS_chr3_0507_M8_GNG_G4_mature_COPI_G1 [cytoplasm]

3846. PAS chr3 0507 M8 GNG G4 mature GLER COPI uncoating and fission Rer1p Ret2p Cop1p Sec27p Sec21p Bet1p
   PAS_chr3_0507_M8_GNG_G4_mature_COPI_G1 [cytoplasm] → PAS_chr3_0507_mature [endoplasmic reticulum]

3847. PAS_chr3_0511_Post_translation_PSTA_sec_BIP_NEFS_complex
   14 H2O [cytoplasm] + 14 ATP [cytoplasm] + PAS_chr3_0511_translocate_3 [cytoplasm] → 14 H+ [cytoplasm] + 14 Phosphate [cytoplasm] + 14 ADP [cytoplasm] + PAS_chr3_0511 [endoplasmic reticulum]

3848. PAS_chr3_0511_Signal peptidase
   H2O [cytoplasm] + PAS_chr3_0511_translocate_3 [cytoplasm] → PAS_chr3_0511 [endoplasmic reticulum] + PAS_chr3_0511_sp [endoplasmic reticulum]

3849. PAS_chr3_0511_export sp to cytosol
   PAS_chr3_0511_sp [endoplasmic reticulum] → PAS_chr3_0511_sp [cytoplasm]

3850. PAS_chr3_0511_M9_Survaliancecplx formation of misfoled protein_Yos9p_Hrd1p_Hrd3p
   8 Ubiquitin_for_Transfer [cytoplasm] + PAS_chr3_0511_M9_misf_G5 [endoplasmic reticulum] → 8 Ubiquitin [cytoplasm] + PAS_chr3_0511_M9_misf_G6 [cytoplasm]

3851. PAS chr3 0511 M9 ERAD sec Dsk2p Rad23p Png1p Uba1p complex
   PAS_chr3_0511_M9_misf_G6 [cytoplasm] → 2 N-Acetyl-D-glucosamine 1-phosphate [cytoplasm] + 7 D-Mannose [endoplasmic reticulum] + PAS_chr3_0511_misfolding [cytoplasm]

3852. PAS_chr3_0511_M8_COPII_common_ERGLA_Sec12p_Sar1p_Sec23p_Sec24p_Erv29p COPII formation
   PAS_chr3_0511_M8_COP_coated [endoplasmic reticulum] → PAS_chr3_0511_M8_COP_coated [cytoplasm]

3853. PAS_chr3_0511_M8_COPII_common_ERGLA_Ypt1p_Uso1p_bug1p_Bet3p_Bet5p_Trs20p_Trs23p_Trs31p_Trs33p COPII fusion
   H2O [cytoplasm] + GTP [cytoplasm] + PAS_chr3_0511_M8_COP_coated [cytoplasm] → H+ [cytoplasm] + Phosphate [cytoplasm] + GDP [cytoplasm] + PAS_chr3_0511_M8 [Golgi]

3854. PAS_chr3_0511_M8_GNG_G4_mature_Direct vacuol transit pathway_Apl6p_Aps3p_Apm3p_Apl5p_Vam3p_Clc1p_Chc1p_Arf1p_Swa2p_Vps1p
   4 H2O [cytoplasm] + 4 GTP [cytoplasm] + PAS_chr3_0511_M8_GNG_G4_mature [Golgi] → 4 H+ [cytoplasm] + 4 Phosphate [cytoplasm] + 4 GDP [cytoplasm] + PAS_chr3_0511_folding [vacuolar membrane]

3855. ABUTt2r_no_2_fwd_complex_formation
   PAS_chr3_0511_folding [vacuolar membrane] → ABUTt2r_no_2_fwd_complex [cytoplasm]

3856. ABUTt2r_no_2_rvs_complex_formation
   PAS_chr3_0511_folding [vacuolar membrane] → ABUTt2r_no_2_rvs_complex [cytoplasm]

3857. CHLt2_no_1_fwd_complex_formation
   PAS_chr3_0511_folding [vacuolar membrane] → CHLt2_no_1_fwd_complex [cytoplasm]

3858. Importing PAS_chr3_0519 into vm
   PAS_chr3_0519_peptide [cytoplasm] → PAS_chr3_0519_peptide [vacuolar membrane]

3859. export PAS_chr3_0519 subunit from vm
   PAS_chr3_0519_subunit [vacuolar membrane] → PAS_chr3_0519_subunit [cytoplasm]

3860. PAS_chr3_0535_Post_translation_PSTA_sec_BIP_NEFS_complex
   10 H2O [cytoplasm] + 10 ATP [cytoplasm] + PAS_chr3_0535_translocate_3 [cytoplasm] → 10 H+ [cytoplasm] + 10 Phosphate [cytoplasm] + 10 ADP [cytoplasm] + PAS_chr3_0535 [endoplasmic reticulum]

3861. PAS_chr3_0535_Signal peptidase
   H2O [cytoplasm] + PAS_chr3_0535_translocate_3 [cytoplasm] → PAS_chr3_0535 [endoplasmic reticulum] + PAS_chr3_0535_sp [endoplasmic reticulum]

3862. PAS_chr3_0535_export sp to cytosol
   PAS_chr3_0535_sp [endoplasmic reticulum] → PAS_chr3_0535_sp [cytoplasm]

3863. PAS chr3 0535 M9 ERADM sec Sbh1p Sss1p Ssh1p Cdc48p Ubx2p Ufd1p Npl4p complex
   8 Ubiquitin_for_Transfer [cytoplasm] + PAS_chr3_0535_M9_misf_G5 [endoplasmic reticulum] → 8 Ubiquitin [cytoplasm] + PAS_chr3_0535_M9_misf_G6 [cytoplasm]

3864. PAS chr3 0535 M9 ERAD sec Dsk2p Rad23p Png1p Uba1p complex
   PAS_chr3_0535_M9_misf_G6 [cytoplasm] → 2 N-Acetyl-D-glucosamine 1-phosphate [cytoplasm] + 7 D-Mannose [endoplasmic reticulum] + PAS_chr3_0535_misfolding [cytoplasm]

3865. PAS_chr3_0535_M8_COPII_common_ERGLA_Sec12p_Sar1p_Sec23p_Sec24p_Erv29p COPII formation
   PAS_chr3_0535_M8_COP_coated [endoplasmic reticulum] → PAS_chr3_0535_M8_COP_coated [cytoplasm]

3866. PAS_chr3_0535_M8_COPII_common_ERGLA_Ypt1p_Uso1p_bug1p_Bet3p_Bet5p_Trs20p_Trs23p_Trs31p_Trs33p COPII fusion
   H2O [cytoplasm] + GTP [cytoplasm] + PAS_chr3_0535_M8_COP_coated [cytoplasm] → H+ [cytoplasm] + Phosphate [cytoplasm] + GDP [cytoplasm] + PAS_chr3_0535_M8 [Golgi]

3867. PAS chr3 0535 M8 GNG G4 mature GLER COPI formation Arf1p Gea2p Rer1p Erd2p Cop1p Sec26p Sec27p Sec21p Ret2p Sec28p Ret3p
   2 H2O [cytoplasm] + 2 GTP [cytoplasm] + PAS_chr3_0535_M8_GNG_G4_mature [Golgi] → 2 H+ [cytoplasm] + 2 Phosphate [cytoplasm] + 2 GDP [cytoplasm] + PAS_chr3_0535_M8_GNG_G4_mature_COPI_G1 [cytoplasm]

3868. PAS chr3 0535 M8 GNG G4 mature GLER COPI uncoating and fission Rer1p Ret2p Cop1p Sec27p Sec21p Bet1p
   PAS_chr3_0535_M8_GNG_G4_mature_COPI_G1 [cytoplasm] → PAS_chr3_0535_mature [endoplasmic reticulum]

3869. PAS_chr3_0535_M8_GNG_G4_mature_GLER3_final demand
   PAS_chr3_0535_mature [endoplasmic reticulum] → PAS_chr3_0535_folding [endoplasmic reticulum membrane]

3870. CERS2d16_no_1_fwd_complex_formation
   PAS_chr3_0535_folding [endoplasmic reticulum membrane] → CERS2d16_no_1_fwd_complex [cytoplasm]

3871. CERS2d18_no_1_fwd_complex_formation
   PAS_chr3_0535_folding [endoplasmic reticulum membrane] → CERS2d18_no_1_fwd_complex [cytoplasm]

3872. CERS424_no_1_fwd_complex_formation
   PAS_chr3_0535_folding [endoplasmic reticulum membrane] → CERS424_no_1_fwd_complex [cytoplasm]

3873. CERS426_no_1_fwd_complex_formation
   PAS_chr3_0535_folding [endoplasmic reticulum membrane] → CERS426_no_1_fwd_complex [cytoplasm]

3874. CERS2d24_no_1_fwd_complex_formation
   PAS_chr3_0535_folding [endoplasmic reticulum membrane] → CERS2d24_no_1_fwd_complex [cytoplasm]

3875. CERS2d26_no_1_fwd_complex_formation
   PAS_chr3_0535_folding [endoplasmic reticulum membrane] → CERS2d26_no_1_fwd_complex [cytoplasm]

3876. CERS324_no_1_fwd_complex_formation
   PAS_chr3_0535_folding [endoplasmic reticulum membrane] → CERS324_no_1_fwd_complex [cytoplasm]

3877. CERS326_no_1_fwd_complex_formation
   PAS_chr3_0535_folding [endoplasmic reticulum membrane] → CERS326_no_1_fwd_complex [cytoplasm]

3878. PAS_chr3_0552 Signal peptidase
   H2O [cytoplasm] + PAS_chr3_0552_translocate_3 [cytoplasm] → PAS_chr3_0552 [endoplasmic reticulum] + PAS_chr3_0552_sp [endoplasmic reticulum]

3879. PAS_chr3_0552_export sp to cytosol
   PAS_chr3_0552_sp [endoplasmic reticulum] → PAS_chr3_0552_sp [cytoplasm]

3880. PAS chr3 0552 M9 ERADM sec Sbh1p Sss1p Ssh1p Cdc48p Ubx2p Ufd1p Npl4p complex
   8 Ubiquitin_for_Transfer [cytoplasm] + PAS_chr3_0552_M9_misf_G5 [endoplasmic reticulum] → 8 Ubiquitin [cytoplasm] + PAS_chr3_0552_M9_misf_G6 [cytoplasm]

3881. PAS chr3 0552 M9 ERAD sec Dsk2p Rad23p Png1p Uba1p complex
   PAS_chr3_0552_M9_misf_G6 [cytoplasm] → 4 N-Acetyl-D-glucosamine 1-phosphate [cytoplasm] + 14 D-Mannose [endoplasmic reticulum] + PAS_chr3_0552_misfolding [cytoplasm]

3882. PAS_chr3_0552_M8_COPII_common_ERGLA_Sec12p_Sar1p_Sec23p_Sec24p_Erv29p COPII formation
   PAS_chr3_0552_M8_COP_coated [endoplasmic reticulum] → PAS_chr3_0552_M8_COP_coated [cytoplasm]

3883. PAS_chr3_0552_M8_COPII_common_ERGLA_Ypt1p_Uso1p_bug1p_Bet3p_Bet5p_Trs20p_Trs23p_Trs31p_Trs33p COPII fusion
   H2O [cytoplasm] + GTP [cytoplasm] + PAS_chr3_0552_M8_COP_coated [cytoplasm] → H+ [cytoplasm] + Phosphate [cytoplasm] + GDP [cytoplasm] + PAS_chr3_0552_M8 [Golgi]

3884. PAS chr3 0552 M8 GNG G4 mature GLER COPI formation Arf1p Gea2p Rer1p Erd2p Cop1p Sec26p Sec27p Sec21p Ret2p Sec28p Ret3p
   2 H2O [cytoplasm] + 2 GTP [cytoplasm] + PAS_chr3_0552_M8_GNG_G4_mature [Golgi] → 2 H+ [cytoplasm] + 2 Phosphate [cytoplasm] + 2 GDP [cytoplasm] + PAS_chr3_0552_M8_GNG_G4_mature_COPI_G1 [cytoplasm]

3885. PAS chr3 0552 M8 GNG G4 mature GLER COPI uncoating and fission Rer1p Ret2p Cop1p Sec27p Sec21p Bet1p
   PAS_chr3_0552_M8_GNG_G4_mature_COPI_G1 [cytoplasm] → PAS_chr3_0552_mature [endoplasmic reticulum]

3886. PAS_chr3_0552_M8_GNG_G4_mature_GLER3_final demand
   PAS_chr3_0552_mature [endoplasmic reticulum] → PAS_chr3_0552_folding [endoplasmic reticulum membrane]

3887. UDPDOLPT_no_1_fwd_complex_formation
   PAS_chr3_0552_folding [endoplasmic reticulum membrane] → UDPDOLPT_no_1_fwd_complex [cytoplasm]

3888. PAS_chr3_0561_Post_translation_PSTA_sec_BIP_NEFS_complex
   16 H2O [cytoplasm] + 16 ATP [cytoplasm] + PAS_chr3_0561_translocate_3 [cytoplasm] → 16 H+ [cytoplasm] + 16 Phosphate [cytoplasm] + 16 ADP [cytoplasm] + PAS_chr3_0561 [endoplasmic reticulum]

3889. PAS_chr3_0561_Signal peptidase
   H2O [cytoplasm] + PAS_chr3_0561_translocate_3 [cytoplasm] → PAS_chr3_0561 [endoplasmic reticulum] + PAS_chr3_0561_sp [endoplasmic reticulum]

3890. PAS_chr3_0561_export sp to cytosol
   PAS_chr3_0561_sp [endoplasmic reticulum] → PAS_chr3_0561_sp [cytoplasm]

3891. PAS chr3 0561 M9 ERADM sec Sbh1p Sss1p Ssh1p Cdc48p Ubx2p Ufd1p Npl4p complex
   8 Ubiquitin_for_Transfer [cytoplasm] + PAS_chr3_0561_M9_misf_G5 [endoplasmic reticulum] → 8 Ubiquitin [cytoplasm] + PAS_chr3_0561_M9_misf_G6 [cytoplasm]

3892. PAS chr3 0561 M9 ERAD sec Dsk2p Rad23p Png1p Uba1p complex
   PAS_chr3_0561_M9_misf_G6 [cytoplasm] → 6 N-Acetyl-D-glucosamine 1-phosphate [cytoplasm] + 21 D-Mannose [endoplasmic reticulum] + PAS_chr3_0561_misfolding [cytoplasm]

3893. PAS_chr3_0561_M8_COPII_common_ERGLA_Sec12p_Sar1p_Sec23p_Sec24p_Erv29p COPII formation
   PAS_chr3_0561_M8_COP_coated [endoplasmic reticulum] → PAS_chr3_0561_M8_COP_coated [cytoplasm]

3894. PAS_chr3_0561_M8_COPII_common_ERGLA_Ypt1p_Uso1p_bug1p_Bet3p_Bet5p_Trs20p_Trs23p_Trs31p_Trs33p COPII fusion
   H2O [cytoplasm] + GTP [cytoplasm] + PAS_chr3_0561_M8_COP_coated [cytoplasm] → H+ [cytoplasm] + Phosphate [cytoplasm] + GDP [cytoplasm] + PAS_chr3_0561_M8 [Golgi]

3895. PAS chr3 0561 M8 GNG G4 mature GLER COPI formation Arf1p Gea2p Rer1p Erd2p Cop1p Sec26p Sec27p Sec21p Ret2p Sec28p Ret3p
   2 H2O [cytoplasm] + 2 GTP [cytoplasm] + PAS_chr3_0561_M8_GNG_G4_mature [Golgi] → 2 H+ [cytoplasm] + 2 Phosphate [cytoplasm] + 2 GDP [cytoplasm] + PAS_chr3_0561_M8_GNG_G4_mature_COPI_G1 [cytoplasm]

3896. PAS chr3 0561 M8 GNG G4 mature GLER COPI uncoating and fission Rer1p Ret2p Cop1p Sec27p Sec21p Bet1p
   PAS_chr3_0561_M8_GNG_G4_mature_COPI_G1 [cytoplasm] → PAS_chr3_0561_mature [endoplasmic reticulum]

3897. PAS_chr3_0561_M8_GNG_G4_mature_GLER3_final demand
   PAS_chr3_0561_mature [endoplasmic reticulum] → PAS_chr3_0561_folding [endoplasmic reticulum membrane]

3898. GTMLT_no_1_fwd_complex_formation
   PAS_chr3_0561_folding [endoplasmic reticulum membrane] → GTMLT_no_1_fwd_complex [cytoplasm]

3899. GTHRDHpp_no_1_fwd_complex_formation
   PAS_chr3_0561_folding [endoplasmic reticulum membrane] → GTHRDHpp_no_1_fwd_complex [cytoplasm]

3900. GLUAATRANS_no_1_fwd_complex_formation
   PAS_chr3_0561_folding [endoplasmic reticulum membrane] → GLUAATRANS_no_1_fwd_complex [cytoplasm]

3901. GLUAATRANS_no_1_rvs_complex_formation
   PAS_chr3_0561_folding [endoplasmic reticulum membrane] → GLUAATRANS_no_1_rvs_complex [cytoplasm]

3902. Importing PAS_chr3_0568 into n
   PAS_chr3_0568_peptide [cytoplasm] → PAS_chr3_0568_peptide [nucleus]

3903. export PAS_chr3_0568 subunit from n
   PAS_chr3_0568_subunit [nucleus] → PAS_chr3_0568_subunit [cytoplasm]

3904. Importing PAS_chr3_0570 into m
   PAS_chr3_0570_peptide [cytoplasm] → PAS_chr3_0570_peptide [mitochondrion]

3905. export PAS_chr3_0570 subunit from m
   PAS_chr3_0570_subunit [mitochondrion] → PAS_chr3_0570_subunit [cytoplasm]

3906. Importing PAS_chr3_0574 into n
   PAS_chr3_0574_peptide [cytoplasm] → PAS_chr3_0574_peptide [nucleus]

3907. export PAS_chr3_0574 subunit from n
   PAS_chr3_0574_subunit [nucleus] → PAS_chr3_0574_subunit [cytoplasm]

3908. Importing PAS_chr3_0576 into m
   PAS_chr3_0576_peptide [cytoplasm] → PAS_chr3_0576_peptide [mitochondrion]

3909. export PAS_chr3_0576 subunit from m
   PAS_chr3_0576_subunit [mitochondrion] → PAS_chr3_0576_subunit [cytoplasm]

3910. Importing PAS_chr3_0578 into p
   PAS_chr3_0578_peptide [cytoplasm] → PAS_chr3_0578_peptide [peroxisome]

3911. export PAS_chr3_0578 subunit from p
   PAS_chr3_0578_subunit [peroxisome] → PAS_chr3_0578_subunit [cytoplasm]

3912. PAS_chr3_0579_Post_translation_PSTA_sec_BIP_NEFS_complex
   17 H2O [cytoplasm] + 17 ATP [cytoplasm] + PAS_chr3_0579_translocate_3 [cytoplasm] → 17 H+ [cytoplasm] + 17 Phosphate [cytoplasm] + 17 ADP [cytoplasm] + PAS_chr3_0579 [endoplasmic reticulum]

3913. PAS_chr3_0579_Signal peptidase
   H2O [cytoplasm] + PAS_chr3_0579_translocate_3 [cytoplasm] → PAS_chr3_0579 [endoplasmic reticulum] + PAS_chr3_0579_sp [endoplasmic reticulum]

3914. PAS_chr3_0579_export sp to cytosol
   PAS_chr3_0579_sp [endoplasmic reticulum] → PAS_chr3_0579_sp [cytoplasm]

3915. PAS_chr3_0579_M9_Survaliancecplx formation of misfoled protein_Yos9p_Hrd1p_Hrd3p
   8 Ubiquitin_for_Transfer [cytoplasm] + PAS_chr3_0579_M9_misf_G5 [endoplasmic reticulum] → 8 Ubiquitin [cytoplasm] + PAS_chr3_0579_M9_misf_G6 [cytoplasm]

3916. PAS chr3 0579 M9 ERAD sec Dsk2p Rad23p Png1p Uba1p complex
   PAS_chr3_0579_M9_misf_G6 [cytoplasm] → 4 N-Acetyl-D-glucosamine 1-phosphate [cytoplasm] + 14 D-Mannose [endoplasmic reticulum] + PAS_chr3_0579_misfolding [cytoplasm]

3917. PAS_chr3_0579_M8_COPII_common_ERGLA_Sec12p_Sar1p_Sec23p_Sec24p_Erv29p COPII formation
   PAS_chr3_0579_M8_COP_coated [endoplasmic reticulum] → PAS_chr3_0579_M8_COP_coated [cytoplasm]

3918. PAS_chr3_0579_M8_COPII_common_ERGLA_Ypt1p_Uso1p_Bet3p_Bet5p_Trs20p_Trs23p_Trs31p_Trs33p COPII fusion
   H2O [cytoplasm] + GTP [cytoplasm] + PAS_chr3_0579_M8_COP_coated [cytoplasm] → H+ [cytoplasm] + Phosphate [cytoplasm] + GDP [cytoplasm] + PAS_chr3_0579_M8 [Golgi]

3919. PAS chr3 0579 M8 GNG G4 mature transportFromGolgiToOthercompartment
   PAS_chr3_0579_M8_GNG_G4_mature [Golgi] → PAS_chr3_0579_folding [mitochondrion]

3920. G3PDm_no_1_fwd_complex_formation
   PAS_chr3_0579_folding [mitochondrion] → G3PDm_no_1_fwd_complex [cytoplasm]

3921. Importing PAS_chr3_0585 into m
   PAS_chr3_0585_peptide [cytoplasm] → PAS_chr3_0585_peptide [mitochondrion]

3922. export PAS_chr3_0585 subunit from m
   PAS_chr3_0585_subunit [mitochondrion] → PAS_chr3_0585_subunit [cytoplasm]

3923. PAS_chr3_0597_Post_translation_PSTA_sec_BIP_NEFS_complex
   10 H2O [cytoplasm] + 10 ATP [cytoplasm] + PAS_chr3_0597_translocate_3 [cytoplasm] → 10 H+ [cytoplasm] + 10 Phosphate [cytoplasm] + 10 ADP [cytoplasm] + PAS_chr3_0597 [endoplasmic reticulum]

3924. PAS_chr3_0597_Signal peptidase
   H2O [cytoplasm] + PAS_chr3_0597_translocate_3 [cytoplasm] → PAS_chr3_0597 [endoplasmic reticulum] + PAS_chr3_0597_sp [endoplasmic reticulum]

3925. PAS_chr3_0597_export sp to cytosol
   PAS_chr3_0597_sp [endoplasmic reticulum] → PAS_chr3_0597_sp [cytoplasm]

3926. PAS_chr3_0597_ERADM_sec_Sbh1p_Sss1p_Ssh1p_Cdc48p_Ubx2p_Ufd1p_Npl4p_complex
   8 Ubiquitin_for_Transfer [cytoplasm] + PAS_chr3_0597_misf_G5 [endoplasmic reticulum] → 8 Ubiquitin [cytoplasm] + PAS_chr3_0597_misf_G6 [cytoplasm]

3927. PAS_chr3_0597_COPII_common_ERGLA_Sec12p_Sar1p_Sec23p_Sec24p_Erv29p COPII formation
   PAS_chr3_0597_COP_coated [endoplasmic reticulum] → PAS_chr3_0597_COP_coated [cytoplasm]

3928. PAS_chr3_0597_COPII_common_ERGLA_Ypt1p_Uso1p_bug1p_Bet3p_Bet5p_Trs20p_Trs23p_Trs31p_Trs33p COPII fusion
   H2O [cytoplasm] + GTP [cytoplasm] + PAS_chr3_0597_COP_coated [cytoplasm] → H+ [cytoplasm] + Phosphate [cytoplasm] + GDP [cytoplasm] + PAS_chr3_0597 [Golgi]

3929. PAS chr3 0597 mature GLER COPI formation Arf1p Gea2p Rer1p Erd2p Cop1p Sec26p Sec27p Sec21p Ret2p Sec28p Ret3p
   2 H2O [cytoplasm] + 2 GTP [cytoplasm] + PAS_chr3_0597_mature [Golgi] → 2 H+ [cytoplasm] + 2 Phosphate [cytoplasm] + 2 GDP [cytoplasm] + PAS_chr3_0597_mature_COPI_G1 [cytoplasm]

3930. PAS chr3 0597 mature GLER COPI uncoating and fission Rer1p Ret2p Cop1p Sec27p Sec21p Bet1p
   PAS_chr3_0597_mature_COPI_G1 [cytoplasm] → PAS_chr3_0597_mature [endoplasmic reticulum]

3931. PAS_chr3_0597_mature_GLER3_final demand
   PAS_chr3_0597_mature [endoplasmic reticulum] → PAS_chr3_0597_folding [endoplasmic reticulum membrane]

3932. SBPP3er_no_1_fwd_complex_formation
   PAS_chr3_0597_folding [endoplasmic reticulum membrane] → SBPP3er_no_1_fwd_complex [cytoplasm]

3933. SBPP2er_no_1_fwd_complex_formation
   PAS_chr3_0597_folding [endoplasmic reticulum membrane] → SBPP2er_no_1_fwd_complex [cytoplasm]

3934. SBPP1er_no_1_fwd_complex_formation
   PAS_chr3_0597_folding [endoplasmic reticulum membrane] → SBPP1er_no_1_fwd_complex [cytoplasm]

3935. PAS_chr3_0602_Post_translation_PSTA_sec_BIP_NEFS_complex
   8 H2O [cytoplasm] + 8 ATP [cytoplasm] + PAS_chr3_0602_translocate_3 [cytoplasm] → 8 H+ [cytoplasm] + 8 Phosphate [cytoplasm] + 8 ADP [cytoplasm] + PAS_chr3_0602 [endoplasmic reticulum]

3936. PAS_chr3_0602_Signal peptidase
   H2O [cytoplasm] + PAS_chr3_0602_translocate_3 [cytoplasm] → PAS_chr3_0602 [endoplasmic reticulum] + PAS_chr3_0602_sp [endoplasmic reticulum]

3937. PAS_chr3_0602_export sp to cytosol
   PAS_chr3_0602_sp [endoplasmic reticulum] → PAS_chr3_0602_sp [cytoplasm]

3938. PAS_chr3_0602_ERADM_sec_Sbh1p_Sss1p_Ssh1p_Cdc48p_Ubx2p_Ufd1p_Npl4p_complex
   8 Ubiquitin_for_Transfer [cytoplasm] + PAS_chr3_0602_misf_G5 [endoplasmic reticulum] → 8 Ubiquitin [cytoplasm] + PAS_chr3_0602_misf_G6 [cytoplasm]

3939. PAS_chr3_0602_COPII_common_ERGLA_Sec12p_Sar1p_Sec23p_Sec24p_Erv29p COPII formation
   PAS_chr3_0602_COP_coated [endoplasmic reticulum] → PAS_chr3_0602_COP_coated [cytoplasm]

3940. PAS_chr3_0602_COPII_common_ERGLA_Ypt1p_Uso1p_bug1p_Bet3p_Bet5p_Trs20p_Trs23p_Trs31p_Trs33p COPII fusion
   H2O [cytoplasm] + GTP [cytoplasm] + PAS_chr3_0602_COP_coated [cytoplasm] → H+ [cytoplasm] + Phosphate [cytoplasm] + GDP [cytoplasm] + PAS_chr3_0602 [Golgi]

3941. PAS chr3 0602 mature GLER COPI formation Arf1p Gea2p Rer1p Erd2p Cop1p Sec26p Sec27p Sec21p Ret2p Sec28p Ret3p
   2 H2O [cytoplasm] + 2 GTP [cytoplasm] + PAS_chr3_0602_mature [Golgi] → 2 H+ [cytoplasm] + 2 Phosphate [cytoplasm] + 2 GDP [cytoplasm] + PAS_chr3_0602_mature_COPI_G1 [cytoplasm]

3942. PAS chr3 0602 mature GLER COPI uncoating and fission Rer1p Ret2p Cop1p Sec27p Sec21p Bet1p
   PAS_chr3_0602_mature_COPI_G1 [cytoplasm] → PAS_chr3_0602_mature [endoplasmic reticulum]

3943. PAS_chr3_0602_mature_GLER3_final demand
   PAS_chr3_0602_mature [endoplasmic reticulum] → PAS_chr3_0602_folding [endoplasmic reticulum membrane]

3944. FAE1_14_no_1_fwd_complex_formation
   PAS_chr3_0602_folding [endoplasmic reticulum membrane] → FAE1_14_no_1_fwd_complex [cytoplasm]

3945. FAE1_16_no_1_fwd_complex_formation
   PAS_chr3_0602_folding [endoplasmic reticulum membrane] → FAE1_16_no_1_fwd_complex [cytoplasm]

3946. FAE1_18_no_1_fwd_complex_formation
   PAS_chr3_0602_folding [endoplasmic reticulum membrane] → FAE1_18_no_1_fwd_complex [cytoplasm]

3947. FAE1_20_no_1_fwd_complex_formation
   PAS_chr3_0602_folding [endoplasmic reticulum membrane] → FAE1_20_no_1_fwd_complex [cytoplasm]

3948. FAE1_22_no_1_fwd_complex_formation
   PAS_chr3_0602_folding [endoplasmic reticulum membrane] → FAE1_22_no_1_fwd_complex [cytoplasm]

3949. FAE1_24_no_1_fwd_complex_formation
   PAS_chr3_0602_folding [endoplasmic reticulum membrane] → FAE1_24_no_1_fwd_complex [cytoplasm]

3950. Importing PAS_chr3_0615 into m
   PAS_chr3_0615_peptide [cytoplasm] → PAS_chr3_0615_peptide [mitochondrion]

3951. export PAS_chr3_0615 subunit from m
   PAS_chr3_0615_subunit [mitochondrion] → PAS_chr3_0615_subunit [cytoplasm]

3952. Importing PAS_chr3_0619 into m
   PAS_chr3_0619_peptide [cytoplasm] → PAS_chr3_0619_peptide [mitochondrion]

3953. export PAS_chr3_0619 subunit from m
   PAS_chr3_0619_subunit [mitochondrion] → PAS_chr3_0619_subunit [cytoplasm]

3954. PAS_chr3_0620_Post_translation_PSTA_sec_BIP_NEFS_complex
   9 H2O [cytoplasm] + 9 ATP [cytoplasm] + PAS_chr3_0620_translocate_3 [cytoplasm] → 9 H+ [cytoplasm] + 9 Phosphate [cytoplasm] + 9 ADP [cytoplasm] + PAS_chr3_0620 [endoplasmic reticulum]

3955. PAS_chr3_0620_Signal peptidase
   H2O [cytoplasm] + PAS_chr3_0620_translocate_3 [cytoplasm] → PAS_chr3_0620 [endoplasmic reticulum] + PAS_chr3_0620_sp [endoplasmic reticulum]

3956. PAS_chr3_0620_export sp to cytosol
   PAS_chr3_0620_sp [endoplasmic reticulum] → PAS_chr3_0620_sp [cytoplasm]

3957. PAS_chr3_0620_ERADM_sec_Sbh1p_Sss1p_Ssh1p_Cdc48p_Ubx2p_Ufd1p_Npl4p_complex
   8 Ubiquitin_for_Transfer [cytoplasm] + PAS_chr3_0620_misf_G5 [endoplasmic reticulum] → 8 Ubiquitin [cytoplasm] + PAS_chr3_0620_misf_G6 [cytoplasm]

3958. PAS_chr3_0620_COPII_common_ERGLA_Sec12p_Sar1p_Sec23p_Sec24p_Erv29p COPII formation
   PAS_chr3_0620_COP_coated [endoplasmic reticulum] → PAS_chr3_0620_COP_coated [cytoplasm]

3959. PAS_chr3_0620_COPII_common_ERGLA_Ypt1p_Uso1p_bug1p_Bet3p_Bet5p_Trs20p_Trs23p_Trs31p_Trs33p COPII fusion
   H2O [cytoplasm] + GTP [cytoplasm] + PAS_chr3_0620_COP_coated [cytoplasm] → H+ [cytoplasm] + Phosphate [cytoplasm] + GDP [cytoplasm] + PAS_chr3_0620 [Golgi]

3960. PAS chr3 0620 mature GLER COPI formation Arf1p Gea2p Rer1p Erd2p Cop1p Sec26p Sec27p Sec21p Ret2p Sec28p Ret3p
   2 H2O [cytoplasm] + 2 GTP [cytoplasm] + PAS_chr3_0620_mature [Golgi] → 2 H+ [cytoplasm] + 2 Phosphate [cytoplasm] + 2 GDP [cytoplasm] + PAS_chr3_0620_mature_COPI_G1 [cytoplasm]

3961. PAS chr3 0620 mature GLER COPI uncoating and fission Rer1p Ret2p Cop1p Sec27p Sec21p Bet1p
   PAS_chr3_0620_mature_COPI_G1 [cytoplasm] → PAS_chr3_0620_mature [endoplasmic reticulum]

3962. PAS_chr3_0620_mature_GLER3_final demand
   PAS_chr3_0620_mature [endoplasmic reticulum] → PAS_chr3_0620_folding [endoplasmic reticulum membrane]

3963. BMTer_no_3_fwd_complex_formation
   PAS_chr3_0620_folding [endoplasmic reticulum membrane] → BMTer_no_3_fwd_complex [cytoplasm]

3964. GPIMTer_no_3_fwd_complex_formation
   PAS_chr3_0620_folding [endoplasmic reticulum membrane] → GPIMTer_no_3_fwd_complex [cytoplasm]

3965. H5MTer_no_3_fwd_complex_formation
   PAS_chr3_0620_folding [endoplasmic reticulum membrane] → H5MTer_no_3_fwd_complex [cytoplasm]

3966. H6MTer_no_3_fwd_complex_formation
   PAS_chr3_0620_folding [endoplasmic reticulum membrane] → H6MTer_no_3_fwd_complex [cytoplasm]

3967. H6MTer_no_3_rvs_complex_formation
   PAS_chr3_0620_folding [endoplasmic reticulum membrane] → H6MTer_no_3_rvs_complex [cytoplasm]

3968. Importing PAS_chr3_0623 into m
   PAS_chr3_0623_peptide [cytoplasm] → PAS_chr3_0623_peptide [mitochondrion]

3969. export PAS_chr3_0623 subunit from m
   PAS_chr3_0623_subunit [mitochondrion] → PAS_chr3_0623_subunit [cytoplasm]

3970. Importing PAS_chr3_0631 into m
   PAS_chr3_0631_peptide [cytoplasm] → PAS_chr3_0631_peptide [mitochondrion]

3971. export PAS_chr3_0631 subunit from m
   PAS_chr3_0631_subunit [mitochondrion] → PAS_chr3_0631_subunit [cytoplasm]

3972. Importing PAS_chr3_0647 into m
   PAS_chr3_0647_peptide [cytoplasm] → PAS_chr3_0647_peptide [mitochondrion]

3973. export PAS_chr3_0647 subunit from m
   PAS_chr3_0647_subunit [mitochondrion] → PAS_chr3_0647_subunit [cytoplasm]

3974. PAS_chr3_0649_Post_translation_PSTA_sec_BIP_NEFS_complex
   13 H2O [cytoplasm] + 13 ATP [cytoplasm] + PAS_chr3_0649_translocate_3 [cytoplasm] → 13 H+ [cytoplasm] + 13 Phosphate [cytoplasm] + 13 ADP [cytoplasm] + PAS_chr3_0649 [endoplasmic reticulum]

3975. PAS_chr3_0649_Signal peptidase
   H2O [cytoplasm] + PAS_chr3_0649_translocate_3 [cytoplasm] → PAS_chr3_0649 [endoplasmic reticulum] + PAS_chr3_0649_sp [endoplasmic reticulum]

3976. PAS_chr3_0649_export sp to cytosol
   PAS_chr3_0649_sp [endoplasmic reticulum] → PAS_chr3_0649_sp [cytoplasm]

3977. PAS_chr3_0649_M9_Survaliancecplx formation of misfoled protein_Yos9p_Hrd1p_Hrd3p
   8 Ubiquitin_for_Transfer [cytoplasm] + PAS_chr3_0649_M9_misf_G5 [endoplasmic reticulum] → 8 Ubiquitin [cytoplasm] + PAS_chr3_0649_M9_misf_G6 [cytoplasm]

3978. PAS chr3 0649 M9 ERAD sec Dsk2p Rad23p Png1p Uba1p complex
   PAS_chr3_0649_M9_misf_G6 [cytoplasm] → 2 N-Acetyl-D-glucosamine 1-phosphate [cytoplasm] + 7 D-Mannose [endoplasmic reticulum] + PAS_chr3_0649_misfolding [cytoplasm]

3979. PAS_chr3_0649_M8_COPII_common_ERGLA_Sec12p_Sar1p_Sec23p_Sec24p_Erv29p COPII formation
   PAS_chr3_0649_M8_COP_coated [endoplasmic reticulum] → PAS_chr3_0649_M8_COP_coated [cytoplasm]

3980. PAS_chr3_0649_M8_COPII_common_ERGLA_Ypt1p_Uso1p_bug1p_Bet3p_Bet5p_Trs20p_Trs23p_Trs31p_Trs33p COPII fusion
   H2O [cytoplasm] + GTP [cytoplasm] + PAS_chr3_0649_M8_COP_coated [cytoplasm] → H+ [cytoplasm] + Phosphate [cytoplasm] + GDP [cytoplasm] + PAS_chr3_0649_M8 [Golgi]

3981. PAS chr3 0649 M8 GNG G4 mature LDSV Arf1p Sec3p Sec5p Sec6p Sec8p Sec10p Sec15p Exo70p Exo84p Sec4p Chc1p Clc1p
   H2O [cytoplasm] + GTP [cytoplasm] + PAS_chr3_0649_M8_GNG_G4_mature [Golgi] → H+ [cytoplasm] + Phosphate [cytoplasm] + GDP [cytoplasm] + PAS_chr3_0649_folding [cell envelope]

Subsystem: Transport